Exchange/demand reaction in Streptococcus agalactiae FSL S3 102
Subsystem of AGORA2 Streptococcus agalactiae FSL S3 102, a genome-scale metabolic model of Streptococcus agalactiae FSL S3 102, version 2.01. It holds 472 reactions and 120 genes.

reaction | equation | compartment | EC | gene rule | PMID
DM_atp_c_: Demand for ATP, Cytosolic | ATP + H2O => ADP + H+ + phosphate | cytosol | - | - | -
dreplication: DNA replication | => DNA replication | cytosol | - | SAG0040_RS17065 and SAG0040_RS15925 and (SAG0040_RS16940 or WP_000221690.1) and SAG0040_RS12525 and SAG0040_RS14310 and (SAG0040_RS16945 or QOR44_RS07790 [WP_000351869.1]) and SAG0040_RS17500 and SAG0040_RS19200 and SAG0040_RS14380 and SAG0040_RS16535 and unknown gene and SAG0040_RS12065 and SAG0040_RS15825 and (dnaA [WP_000138202.1] or SAG0040_RS12530) and SAG0040_RS16125 and (SAG0040_RS11220 or WP_000734875.1) and (QOR44_RS03030 [WP_001106189.1] or gyrB [WP_000134196.1] or SAG0040_RS14895) and SAG0040_RS14305 and (SAG0040_RS19615 or WP_017644456.1) and SAG0040_RS18360 and SAG0040_RS15640 and (WP_001152978.1 or SAG0040_RS19295) and unknown gene | -
pbiosynthesis: Protein biosynthesis | => Protein biosynthesis | cytosol | - | SAG0040_RS17895 and SAG0040_RS12740 and SAG0040_RS11685 and SAG0040_RS12195 and SAG0040_RS18055 and SAG0040_RS14065 and SAG0040_RS18015 and SAG0040_RS14040 and (fmt [WP_000163893.1] or SAG0040_RS16530) and SAG0040_RS14750 and SAG0040_RS17980 and SAG0040_RS17310 and SAG0040_RS17970 and SAG0040_RS18025 and SAG0040_RS13440 and SAG0040_RS17975 and SAG0040_RS17960 and SAG0040_RS18050 and SAG0040_RS12270 and SAG0040_RS15730 and SAG0040_RS17930 and SAG0040_RS16760 and SAG0040_RS11995 and unknown gene and SAG0040_RS12585 and SAG0040_RS13050 and SAG0040_RS15575 and SAG0040_RS13045 and SAG0040_RS13430 and SAG0040_RS18005 and SAG0040_RS16305 and SAG0040_RS17505 and SAG0040_RS17935 and SAG0040_RS12475 and SAG0040_RS14795 and SAG0040_RS12365 and SAG0040_RS14825 and SAG0040_RS17300 and SAG0040_RS18765 and SAG0040_RS18045 and SAG0040_RS13755 and SAG0040_RS18770 and SAG0040_RS18020 and SAG0040_RS17965 and SAG0040_RS13055 and SAG0040_RS12450 and SAG0040_RS17775 and SAG0040_RS18040 and SAG0040_RS13845 and SAG0040_RS17780 and SAG0040_RS13080 and SAG0040_RS15720 and SAG0040_RS17915 and SAG0040_RS16015 and SAG0040_RS18660 and SAG0040_RS16750 and SAG0040_RS13060 and SAG0040_RS14100 and SAG0040_RS18000 and SAG0040_RS18010 and SAG0040_RS18455 and SAG0040_RS13750 and SAG0040_RS19245 and SAG0040_RS17990 and SAG0040_RS12725 and SAG0040_RS18030 and SAG0040_RS17925 and SAG0040_RS17305 and (SAG0040_RS17700 or SAG0040_RS17985) and SAG0040_RS13490 and SAG0040_RS18035 and SAG0040_RS17995 and SAG0040_RS17495 and SAG0040_RS14095 and SAG0040_RS17955 and SAG0040_RS10810 and SAG0040_RS15070 | -
rtranscription: RNA transcription | => RNA transcription | cytosol | - | (SAG0040_RS11215 or rpoD [WP_000818341.1]) and SAG0040_RS13860 and SAG0040_RS13855 and (SAG0040_RS13270 or WP_000754613.1) and SAG0040_RS17920 and SAG0040_RS15180 and unknown genes and SAG0040_RS15615 and SAG0040_RS13580 and SAG0040_RS15635 and SAG0040_RS13520 and SAG0040_RS15620 | -
Boundary reactions, cytosol, leaves the system: 5-deoxyribose; 5-Methylthio-D-ribose; Hydroquinone; Sodium; Biotin; 5-Deoxyadenosine; teichuronic acid (GlcA + GalNac, 45 repeating unit).
Boundary reactions, cytosol, both ways: 4,5-dihydroxy-2,3-pentanedione; Produced biomass; Peptidoglycan polymer (n-1 subunits); Sulfur.
Boundary reactions, extracellular space, both ways: 1-hydroxy S-ibuprofen; 1-hydroxy S-ibuprofen-glucuronide; 1-OH-midazolam-glucuronide; 1-OH-midazolam; meso-2,6-Diaminoheptanedioate; 2-hydroxy-atorvastatin-acid / ortho-hydroxy-atorvastatin acid; 2-hydroxy-atorvastatin-acyl-glucuronide; 2-hydroxy-atorvastatin-lactone / ortho-hydroxy-atorvastatin lactone; 2-hydroxy-atorvastatin-lactone-glucuronide; 2-hydroxy-S-ibuprofen; 2-hydroxy S-ibuprofen-glucuronide; 2-Hydroxycarbamazepine; 2-Hydroxy Carbamazepine Glucuronide; 2-Hydroxymetronidazole; 2-Hydroxymetronidazole Glucuronide; 3-hydroxy S-ibuprofen; 3-hydroxy S-ibuprofen-glucuronide; 3-methoxy-acetaminophen; 3-Hydroxycarbamazepine; 3-Hydroxy Carbamazepine Glucuronide; 3-Hydroxydesloratadine; 3-Hydroxydesloratadine Glucuronide; 3-Hydroxy N-Desethylamiodarone (3-Hydroxy_MDEA) (M8); 3-Hydroxy N-Desethylamiodarone Glucuronide (3-Hydroxy_MDEA_Glc) (M15); 3-Hydroxymorphinan; 3-Hydroxymorphinan O-Glucuronide; 4-Amino-5-hydroxymethyl-2-methylpyrimidine; 4-Dehydroxytempol; 4-Dehydroxytempol 1-O-Glucuronide; 4-OH-midazolam-glucuronide; 4-Hydroxydiclofenac; 4-Hydroxydiclofenac Glucuronide; 4-Hydroxybenzyl Ketoprofen; 4-Hydroxybenzyl Ketoprofen Glucuronide; 4-Hydroxy Levamisole (M1); 4-Hydroxy Levamisole Glucuronide; 4-Hydroxymethamphetamine; 4-Hydroxymethamphetamine Glucuronide; 4-Hydroxypropanolol; 4-Hydroxypropranolol Glucuronide; 4-Hydroxytriazolam; 4-Hydroxy Triazolam Glucuronide; 4-Hydroxyvoriconazole; 4-Hydroxyvoriconazole Glucuronide; 4-OH-midazolam; 5-Hydroxy-Sulfapyridine; 5-Hydroxy-Sulfapyridine-O-Glucuronide; 5-hydroxy-fluvastatin; 5-hydroxy-fluvastatin-glucuronide; 6-beta-OH-gliclazide; 6-beta-OH-gliclazide-glucuronide; 6-hydroxy-fluvastatin; 6-hydroxy-fluvastatin-glucuronide; 7-beta-OH-gliclazide; 7-beta-OH-gliclazide-glucuronide; 7-hydroxy-Efavirenz; 7-hydroxy-Efavirenz Glucuronide; 8,14-Dihydroxyefavirenz; 8,14-Dihydroxyefavirenz Glucuronide; 8-hydroxy-Efavirenz; 8-hydroxy-Efavirenz Glucuronide; chenodeoxycholate; N-Hydroxylated Phenacetin; N-Hydroxylated Phenacetin Glucuronide; R-6-Hydroxywarfarin; R-6-Hydroxywarfarin Glucuronate; R-7-Hydroxywarfarin; R-7-Hydroxy Warfarin Glucuronate; R-8-Hydroxywarfarin; R-8-Hydroxywarfarin Glucuronate; S-4-Hydroxywarfarin; S-4-Hydroxywarfarin Glucuronate; S-6-Hydroxywarfarin; S-6-Hydroxywarfarin Glucuronate; Acetate; Acetyl 4-Aminobenzoylglycine; Acetyl 4-Aminobenzoylglycine Glucuronide; Acetaldehyde; N-acetyl-D-glucosamine; acetaminophen/ paracetamol; Acetaminophen Glucuronide; Acetaminophen glucuronide; N-acetylneuraminate; (R)-Acetoin; Adenine; Adenosylcobalamin; L-alanine; L-alanyl-L-aspartate; L-alanyl-L-glutamine; L-alanyl-L-glutamate; L-alanylglycine; L-alanyl-L-histidine; L-alanyl-L-leucine; L-alanyl-L-threonine; 4-Hydroxyalprazolam; 4-Hydroxyalprazolam Glucuronide; Alpha-Hydroxyalprazolam; Alpha-Hydroxyalprazolam Glucuronide; Desmethylalfentanil (AM14); Desmethylalfentanil Glucuronide (AM14 Glucuronide); AM1c (cyclosporine); AM1c-glucuronide (cyclosporine); N-(4-Hydroxyphenyl)Propanamide (AM5); N-(4-Hydroxyphenyl)Propanamide Glucuronide (AM5 Glucuronide); Desmethylnoralfentanil (AM6); Desmethylnoralfentanil Glucuronide (AM6 Glucuronide); Amiodarone; Carboxylamiodarone (M12); Carboxylamiodarone Glucuronide (M19); Amiodarone Glucuronide (M16); 4-Aminobenzoylglycine; 4-Aminobenzoylglycine Glucuronide; Oxidation Product Of M3 M6; Amantadine M6 Glucuronide; L-arabinose; Arbutin; L-arginine; Arsenobetaine; L-asparagine; L-aspartate; atorvastatin-acid; atorvastatin-acyl-glucuronide / G2; atorvastatin-ether-glucuronide -G1; atorvastatin-lactone; atorvastatin-lactone-ether-glucuronide / G3; (Bis-(P-Hydroxyphenyl)-Pyridyl-2-Methane; Bis-(P-Hydroxy-Phenyl)-Pyridyl-2-Methane Glucuronide; BILR 355; BILR M10; BILR M12; BILR M14; BILR M15; BILR M16; BILR M7; Bosentan; Bosentan Glucuronide; Biotin; benzoate; Benzoic Acid Glucuronide; calcium(2+); S-carboxy ibuprofen; S-carboxy ibuprofen glucuronide; Carbamazepine; Carbamazepine Glucuronide; Cadmium; CD6168; CD6168 Glucuronide; cellobiose; L-cysteinylglycine; Chloramphenicol.
Boundary reactions, extracellular space, both ways: Chloramphenicol 3-Glucuronide; Choline; Cholate; Choline sulfate; Citrate; Chloride; Celecoxib; Carboxycelecoxib; Carboxycelecoxib Glucuronide; Celecoxib Glucuronide; Clopidogrel Carboxylic Acid; Clopidogrel Acyl-Beta-D-Glucuronide; Carbon dioxide; Co2+; L-Carnitine; cerivastatin-M1; cerivastatin-M23; crotonobetaine; Cu2+; cerivastatin-M1-glucuronide; cerivastatin-M23-glucuronide; L-cysteine; Deaminated Amiodarone (M5); Deaminated Amiodarone Glucuronide (M14); Diclofenac; Diclofenac Acyl Glucuronide; deoxycholic acid; Di-N-Desethylamiodarone (DDEA); Di-N-Desethylamiodarone Glucuronide Conjugate (DDEA_Glc); Desmethylastemizole; Desmethylastemozole Glucuronide; Gemcitabine; 2,2-Difluorodeoxyuridine; glycochenodeoxycholate; 1,4-Dihydroxy-2-naphthoate; Diacetyl; Digoxin; Digoxin 16-Glucuronide; Deleobuvir; Deleobuvir Glucuronide; 5-O-Desmethyl Donepezil; 6-O-Desmethyldonepezil; Donepezil Metabolite M11; Donepezil Metabolite M12; Donepezil Metabolite M13; Donepezil Metabolite M14; Donepezil Metabolite M9; Etravarine Dihydroxylated (M4, M5, M6); Etravarine Dihydroxylated Glucuronide; Dihydroxyvoriconazole; Dihydroxyvoriconazole Glucuronide; 2-deoxy-D-ribose; Dextrorphan; Dextrorphan O-Glucuronide; Efavirenz; Efavirenz Glucuronide; Eltrombopag; Eltrombopag Glucuronide (M2); Eltrombopag M3 (Glucuronide Conjugate); Eltrombopag M4 (Glucuronide Conjugate); Estradiol c; Estriol c; Estrone cytosol; Ethanol; Ezetimibe; Ezetimibe Glucuronide; Fe2+; Fe3+; Ferrichrome; Folate; Formate; D-Fructose; fluvastatin; fluvstatin-glucuronide; des-isopropyl-dihydro-fluvastatin-tetranor; des-isopropyl-dihydro-fluvastatin-tetranor-glucuronide; D-Galactose; galactitol; D-Glucosamine; gamma-butyrobetaine; glycolaldehyde; glycocholate; glucuronide-conjugate of 3-methoxy-acetaminophen; D-glucose; D-glucuronate; L-glutamine; Galantamine; Galantamine Glucuronide; L-glutamate; Glycine; Glycyl-L-asparagine; Glycyl-L-aspartate; glycine betaine; Glycerol; Glycerol 3-phosphate; Gly-Cys; Glycyl-L-glutamine; Glycyl-L-glutamate; Glycylleucine; Glycyl-L-methionine; Glycylphenylalanine; Glycylproline; Glycyl-L-tyrosine; Gemfibrozil; Gemfibrozil 1-O-Beta-Glucuronide; Gemfibrozil M1 (4-Ring Hydroxylated Metabolite); Gemfibrozil M2 (Benzyl Alcohol Metabolite); Gemfibrozil M3 (Benzoic Acid Metabolite); M3 Glucuronide; M2 Glucuronide; M1 Glucuronide; glucuronide-thiomethyl-acetaminophen conjugate; proton; Water; Hydrogen sulfide; L-histidine; Hesperetin; Hesperetin 3,7-Diglucuronide; Hesperetin 3-O-Glucuronide (Aglycone Of Hesperidin); Hesperetin 3-O-Sulfate; Hesperetin 3-O-Glucuronide 7-Sulfate; Hesperetin 7-O-Glucuronide (Aglycone Of Hesperidin); Hesperetin 7-O-Sulfate; Hesperetin 7-O-Glucuronide 3-Sulfate; ibuprofen-S; ibuprofen acyl glucuronide; L-isoleucine; Indomethacin; Indomethacin Glucuronide; Indinavir; Indanyl Glucuronide M1; Isosorbide 5-Mononitrate; Isosorbide 5-Mononitrate 2-Beta-D-Glucuronide; potassium; Ketoprofen (2-(3-Benzoylphenyl)Propionic Acid); Ketoprofen Glucuronide; D-lactate; L-lactate; L-leucine; Losartan-E3174/ losartan-M6; Losartan; Losartan-N1-glucuronide; Losartan-M4 (glucuronide derivative); Losartan-N2-glucuronide / Losartan-M7; L-lysine; Maltose; Maltohexaose; maltotriose; D-Mannose; Midazolam.
Boundary reactions, extracellular space, both ways: Midazolam Glucuronide; Midazolam-Glucuronide; D-Methionine; L-methionine; L-methionyl-L-alanine; L-methionine-R-sulfoxide; L-Methionine Sulfoxide; magnesium; Misonidazole; Misonidazole Glucuronide; Mn2+; D-Mannitol; Menaquinone 7; Menaquinone 8; Morphine; Morphine 3-Glucuronide; Morphine 6-Glucuronide; Metronidazole; Metronidazole Beta-D-Glucuronide; Sodium; Nicotinate; Ammonium; Nisoldipine (M5); Nisoldipine (M5) Glucuronide; Norverapamil; Norverapamil Glucuronide; O2; O-Desmethylepigalantamine; O-Desmethylepigalantamine Glucuronide; O-Desmethylgalantamine; O-Desmethylgalantamine Glucuronide; Etravarine Monohydroxylated (M1, M2, M3); Etravarine Monohydroxylated Glucuronide (M7); P-Hydroxyphenobarbital; Phenobarbital O-Glucuronide; Ornithine; L-phenylalanine; Protoheme; p-hydroxyphenylpropionic acid; 3-(3-Hydroxyphenyl)Propionate Glucuronide; Phenacetin Glucuronide; hydrogenphosphate; (R)-Pantothenate; L-proline; Probenecid; Probenecid Acyl Beta-D-Glucuronide; Prontosil; Prontosil Glucuronide; Propranolol; Propranolol Glucuronide; Paroxetine Mi; Paroxetine Mii; Paroxetine Mii Glucuronide; Paroxetine Mi Glucuronide; Putrescine; pitavastatin; pitavastatin-glucuronide; pullulan (n=1200 repeat units, alpha-1,4 and alph-1,6 bounds); pravastatin; pravastatin glucuronide; Ubiquinone-8; R406; Lactam N-Glucuronide Of R406; R529; Glucuronide R529; Regorafenib; Repaglinide; Repaglinide Acyl-Beta-D-Glucuronide; D-ribose; Riboflavin; SKF 104557 (N-Despropyl Ropinirole); SKF 104557 Carbamyl Glucuronide; SKF 96990; SKF 96990 Glucuronide; Hydroxy Ropinirole; SKF 89124 Glucuronide; rosuvastatin; rosuvastatin-glucuronide; Salicin; Sb-611855 (Intermediate Of M3); Sb_Y (Intermediate Of M4); D-glucitol; SCH 488128; SCH 57871; SCH 57871 Glucuronide; L-serine; Nw 1689 (N-Dealkylated Safinamide); Nw 1689 Acyl Glucuronide; Sulfathiazole; Sulfathiazole Glucuronide; simvastatin-acyl-glucuronide; 2-Sulfamoylacetylphenol; 2-Sulfamoylacetylphenol Glucuronide; simvastatin dihydroxy acid form; SN-38; SN38 glucuronide; sulfate; Spermidine; Sulfinpyrazone; Sulfinpyrazone Glucuronide; Sulfinpyrazone Sulfone; Sulfinpyrazone Sulfone Glucuronide; Sitagliptin; Sitagliptin M3 (Ether Glucuronide Conjugate Of A Hydroxylated Derivative); Sitagliptin M4 (N-Carbomyl Glucuronide Conjugate); Succinate; Sucrose; N-(2-Methyl-3-Chlorophenyl)-Anthranilic Acid; Taurine; taurocholate; taurochenodeoxycholate; Taurodeoxycholic acid; Troglitazone; Troglitazone Glucuronide; Thiamin; L-threonine; thiomethyl-sulphoxide-conjugate-acetaminophen; Tolfenamic Acid; Tolfenamic Acid 1A; Tolfenamic Acid 1B; Tolfenamic Acid 1X; Tolfenamic Acid 2; Tolfenamic Acid 2A; Tolfenamic Acid 3; Tolfenamic Acid 4; N-(2-Hydroxymethyl-3-Chlorophenyl)-Anthranilic Acid; N-(2-Hydroxymethyl-3-Chloro-4-Hydroxyphenyl)-Anthranilic Acid; N-(2-Formyl-3-Chlorophenyl) Anthranilic Acid; N-(2-Methyl-3- Chloro-4-Hydroxyphenyl)-Anthranilic Acid; Tolfenamic Acid M4A; N-(2-Methyl-3-Chloro-5-Hydroxyphenyl)-Anthranilic Acid; Tolfenamic Acid M5A; Tolfenamic Acid M5B; N-(2-Carboxy-3-Chlorophenyl)-Anthranilic Acid; N-(2-Methyl-3-Chloro-4-Metoxyphenyl)-Anthranilic Acid; Telmisartan; Telmisartan Glucuronide; thiomethyl-conjugate-acetaminophen; Tolcapone; Tolcapone N-Acetyl Amino Metabolite; Tolcapone N-Acetyl Amino Glucuronide; Tolcapone Amine Derivative; Tolcapone Amine Glucuronide; Tolcapone 3-Beta-D-Glucuronide; Tempol 1-O-Glucuronide And 4-O-Glucoside; Tempol 4-O-Glucoside; Tempol 4-O-Glucuronide; Tempol Hydroxylamine; Trehalose; L-tryptophan.
Boundary reactions, extracellular space, both ways: thiomethyl-sulphoxide-acetaminophen-glucuronide; L-tyrosine; uracil; Urea; L-valine; Xanthine; Zinc.

Genes: SAG0040_RS17065, SAG0040_RS15925, SAG0040_RS16940, WP_000221690.1, SAG0040_RS12525, SAG0040_RS14310, SAG0040_RS16945, QOR44_RS07790, SAG0040_RS17500, SAG0040_RS19200, SAG0040_RS14380, SAG0040_RS16535, SAG0040_RS12065, SAG0040_RS15825, dnaA, SAG0040_RS12530, SAG0040_RS16125, SAG0040_RS11220, WP_000734875.1, QOR44_RS03030, gyrB, SAG0040_RS14895, SAG0040_RS14305, SAG0040_RS19615, WP_017644456.1, SAG0040_RS18360, SAG0040_RS15640, WP_001152978.1, SAG0040_RS19295, SAG0040_RS17895, SAG0040_RS12740, SAG0040_RS11685, SAG0040_RS12195, SAG0040_RS18055, SAG0040_RS14065, SAG0040_RS18015, SAG0040_RS14040, fmt, SAG0040_RS16530, SAG0040_RS14750, SAG0040_RS17980, SAG0040_RS17310, SAG0040_RS17970, SAG0040_RS18025, SAG0040_RS13440, SAG0040_RS17975, SAG0040_RS17960, SAG0040_RS18050, SAG0040_RS12270, SAG0040_RS15730, SAG0040_RS17930, SAG0040_RS16760, SAG0040_RS11995, SAG0040_RS12585, SAG0040_RS13050, SAG0040_RS15575, SAG0040_RS13045, SAG0040_RS13430, SAG0040_RS18005, SAG0040_RS16305, SAG0040_RS17505, SAG0040_RS17935, SAG0040_RS12475, SAG0040_RS14795, SAG0040_RS12365, SAG0040_RS14825, SAG0040_RS17300, SAG0040_RS18765, SAG0040_RS18045, SAG0040_RS13755, SAG0040_RS18770, SAG0040_RS18020, SAG0040_RS17965, SAG0040_RS13055, SAG0040_RS12450, SAG0040_RS17775, SAG0040_RS18040, SAG0040_RS13845, SAG0040_RS17780, SAG0040_RS13080, SAG0040_RS15720, SAG0040_RS17915, SAG0040_RS16015, SAG0040_RS18660, SAG0040_RS16750, SAG0040_RS13060, SAG0040_RS14100, SAG0040_RS18000, SAG0040_RS18010, SAG0040_RS18455, SAG0040_RS13750, SAG0040_RS19245, SAG0040_RS17990, SAG0040_RS12725, SAG0040_RS18030, SAG0040_RS17925, SAG0040_RS17305, SAG0040_RS17700, SAG0040_RS17985, SAG0040_RS13490, SAG0040_RS18035, SAG0040_RS17995, SAG0040_RS17495, SAG0040_RS14095, SAG0040_RS17955, SAG0040_RS10810, SAG0040_RS15070, SAG0040_RS11215, rpoD, SAG0040_RS13860, SAG0040_RS13855, SAG0040_RS13270, WP_000754613.1, SAG0040_RS17920, SAG0040_RS15180, SAG0040_RS15615, SAG0040_RS13580, SAG0040_RS15635, SAG0040_RS13520, SAG0040_RS15620